AGORA2 Enterococcus faecium EnGen0305: Nucleotide salvage pathway
Organism: Enterococcus faecium EnGen0305
4 reactions and 7 genes.

1. Adenine Phosphoribosyltransferase, EC 2.4.2.7, 2.4.2.8
   Adenine + 5-Phospho-alpha-D-ribose 1-diphosphate -> AMP + Diphosphate  (cytosol)
   Genes: E6A31_RS06125 or UK3_RS06505

2. Guanine Phosphoribosyltransferase, EC 2.4.2.22, 2.4.2.7, 2.4.2.8
   Guanine + 5-Phospho-alpha-D-ribose 1-diphosphate -> GMP + Diphosphate  (cytosol)
   Genes: UK3_RS12825

3. Hypoxanthine Phosphoribosyltransferase (Hypoxanthine), EC 2.4.2.8
   Hypoxanthine + 5-Phospho-alpha-D-ribose 1-diphosphate -> IMP + Diphosphate  (cytosol)
   Genes: UK3_RS12825

4. uracil phosphoribosyltransferase, EC 2.4.2.9
   5-Phospho-alpha-D-ribose 1-diphosphate + uracil -> Diphosphate + UMP  (cytosol)
   Genes: (UK3_RS15455 or upp or UK3_RS06210 or WP_002294855.1) and UK3_RS06210